Fatty acid elongation in Nitrosococcus watsonii C-113
Subsystem of KBase model GCF_000143085.1, a genome-scale metabolic model of Nitrosococcus watsonii C-113. It holds 18 reactions and 4 genes.
The model file names no subsystems; reactions are grouped by the subsystem or pathway that their identifiers have in BiGG, VMH, KEGG or MetaCyc, so a group may be only a fragment of its pathway.

1. (S)-3-Hydroxyhexadecanoyl-CoA:NAD+ oxidoreductase (rxn03239_c0), EC 1.1.1.211, 1.1.1.35
   NAD + (S)-3-Hydroxyhexadecanoyl-CoA <-> NADH + H+ + 3-Oxopalmitoyl-CoA  (cytosol)
   Genes: NWAT_RS11200 and NWAT_RS06815
   KEGG R04737

2. myristoyl-CoA:acetylCoA C-myristoyltransferase (rxn02804_c0), EC 2.3.1.155, 2.3.1.16
   Acetyl-CoA + Myristoyl-CoA <-> CoA + 3-Oxopalmitoyl-CoA  (cytosol)
   Genes: NWAT_RS11195 and NWAT_RS06810
   KEGG R03991

3. Hexanoyl-CoA:acetyl-CoA C-acyltransferase (rxn03248_c0), EC 2.3.1.16
   Acetyl-CoA + Hexanoyl-CoA <-> CoA + 3-Oxooctanoyl-CoA  (cytosol)
   Genes: NWAT_RS11195 and NWAT_RS06810
   KEGG R04747

4. (S)-Hydroxyoctanoyl-CoA:NAD+ oxidoreductase (rxn03246_c0), EC 1.1.1.211, 1.1.1.35
   NAD + (S)-Hydroxyoctanoyl-CoA <-> NADH + H+ + 3-Oxooctanoyl-CoA  (cytosol)
   Genes: NWAT_RS11200 and NWAT_RS06815
   KEGG R04745

5. (S)-Hydroxydecanoyl-CoA hydro-lyase (rxn03245_c0), EC 4.2.1.17, 4.2.1.74
   (S)-Hydroxydecanoyl-CoA <-> H2O + (2E)-Decenoyl-CoA  (cytosol)
   Genes: NWAT_RS11200 and NWAT_RS06815
   KEGG R04744

6. (S)-3-Hydroxydodecanoyl-CoA hydro-lyase (rxn02911_c0), EC 4.2.1.17, 4.2.1.74
   (S)-3-Hydroxydodecanoyl-CoA <-> H2O + (2E)-Dodecenoyl-CoA  (cytosol)
   Genes: NWAT_RS11200 and NWAT_RS06815
   KEGG R04170

7. (S)-3-Hydroxytetradecanoyl-CoA:NAD+ oxidoreductase (rxn06777_c0), EC 1.1.1.211, 1.1.1.35
   NAD + (S)-3-Hydroxytetradecanoyl-CoA <-> NADH + H+ + 3-Oxotetradecanoyl-CoA  (cytosol)
   Genes: NWAT_RS11200 and NWAT_RS06815
   KEGG R04739

8. Lauroyl-CoA:acetyl-CoA C-acyltransferase (rxn06510_c0), EC 2.3.1.16
   Acetyl-CoA + Lauroyl-CoA <-> CoA + 3-Oxotetradecanoyl-CoA  (cytosol)
   Genes: NWAT_RS11195 and NWAT_RS06810
   KEGG R03858

9. (S)-3-Hydroxyhexadecanoyl-CoA hydro-lyase (rxn03240_c0), EC 4.2.1.17, 4.2.1.74
   (S)-3-Hydroxyhexadecanoyl-CoA <-> H2O + (2E)-Hexadecenoyl-CoA  (cytosol)
   Genes: NWAT_RS11200 and NWAT_RS06815
   KEGG R04738

10. (S)-Hydroxydecanoyl-CoA:NAD+ oxidoreductase (rxn03244_c0), EC 1.1.1.211, 1.1.1.35
   NAD + (S)-Hydroxydecanoyl-CoA <-> NADH + H+ + 3-Oxodecanoyl-CoA  (cytosol)
   Genes: NWAT_RS11200 and NWAT_RS06815
   KEGG R04743

11. Octanoyl-CoA:acetyl-CoA C-acyltransferase (rxn02680_c0), EC 2.3.1.16
   Acetyl-CoA + Octanoyl-CoA <-> CoA + 3-Oxodecanoyl-CoA  (cytosol)
   Genes: NWAT_RS11195 and NWAT_RS06810
   KEGG R03778

12. (S)-Hydroxyoctanoyl-CoA hydro-lyase (rxn03247_c0), EC 4.2.1.17, 4.2.1.74
   (S)-Hydroxyoctanoyl-CoA <-> H2O + (2E)-Octenoyl-CoA  (cytosol)
   Genes: NWAT_RS11200 and NWAT_RS06815
   KEGG R04746

13. Decanoyl-CoA:acetyl-CoA C-acyltransferase (rxn03243_c0), EC 2.3.1.16
   Acetyl-CoA + Decanoyl-CoA <-> CoA + 3-Oxododecanoyl-CoA  (cytosol)
   Genes: NWAT_RS11195 and NWAT_RS06810
   KEGG R04742

14. (S)-3-Hydroxydodecanoyl-CoA:NAD+ oxidoreductase (rxn03242_c0), EC 1.1.1.211, 1.1.1.35
   NAD + (S)-3-Hydroxydodecanoyl-CoA <-> NADH + H+ + 3-Oxododecanoyl-CoA  (cytosol)
   Genes: NWAT_RS11200 and NWAT_RS06815
   KEGG R04741

15. (S)-Hydroxyhexanoyl-CoA:NAD+ oxidoreductase (rxn03249_c0), EC 1.1.1.211, 1.1.1.35
   NAD + (S)-Hydroxyhexanoyl-CoA <-> NADH + H+ + 3-Oxohexanoyl-CoA  (cytosol)
   Genes: NWAT_RS11200 and NWAT_RS06815
   KEGG R04748

16. butanoyl-CoA:acetyl-CoA C-butanoyltransferase (rxn00874_c0), EC 2.3.1.16, 2.3.1.9
   Acetyl-CoA + Butyryl-CoA <-> CoA + 3-Oxohexanoyl-CoA  (cytosol)
   Genes: (NWAT_RS11195 and NWAT_RS06810) or (NWAT_RS11195 and NWAT_RS06810)
   KEGG R01177

17. (S)-3-Hydroxytetradecanoyl-CoA hydro-lyase (rxn03241_c0), EC 4.2.1.17, 4.2.1.74
   (S)-3-Hydroxytetradecanoyl-CoA <-> H2O + (2E)-Tetradecenoyl-CoA  (cytosol)
   Genes: NWAT_RS11200 and NWAT_RS06815
   KEGG R04740

18. (S)-Hydroxyhexanoyl-CoA hydro-lyase (rxn03250_c0), EC 4.2.1.-, 4.2.1.17, 4.2.1.74
   (S)-Hydroxyhexanoyl-CoA -> H2O + (2E)-Hexenoyl-CoA  (cytosol)
   KEGG R04749

Genes: NWAT_RS11200, NWAT_RS06815, NWAT_RS11195, NWAT_RS06810